palmitoleate biosynthesis I (from (5Z)-dodec-5-enoate) in Megasphaera sp. MJR8396C
Subsystem of 2775506928_genes (wtscott31/megasphaera-mjr8396c-gem), a genome-scale metabolic model of Megasphaera sp. MJR8396C. It holds 66 reactions and 9 genes.

1. Butyryl-[acyl-carrier protein]:malonyl-CoA C-acyltransferase(decarboxylating, oxoacyl- and enoyl-reducing), EC 2.3.1.85, 2.3.1.86
   H+ + NADH + But-2-enoyl-[acyl-carrier protein] -> NAD + Butyryl-ACP  (cytosol)
   Genes: 2776381232 or 2776381414 or 2776381761 or 2776381762

2. butyryl-[acyl-carrier protein]:malonyl-[acyl-carrier-protein] C-acyltransferase (decarboxylating), EC 2.3.1.179, 2.3.1.41
   H+ + Butyryl-ACP + Malonyl-acyl-carrierprotein- -> CO2 + 3-Oxohexanoyl-[acp] + ACP  (cytosol)
   Genes: 2776381232 or 2776381414 or 2776381757 or 2776381760 or 2776381761 or 2776381762

3. (3R)-3-Hydroxyhexanoyl-[acyl-carrier-protein]:NADP+ oxidoreductase, EC 2.3.1.85, 2.3.1.86
   NADP + D-3-Hydroxyhexanoyl-[acp] <-> H+ + NADPH + 3-Oxohexanoyl-[acp]  (cytosol)
   Genes: 2776381232 or 2776381414 or 2776381760 or 2776381761 or 2776381762

4. Dodecanoyl-[acyl-carrier protein]:malonyl-CoA C-acyltransferase(decarboxylating, oxoacyl- and enoyl-reducing), EC 2.3.1.85, 2.3.1.86
   H+ + NADH + (2E)-Dodecenoyl-[acp] -> NAD + Dodecanoyl-ACP  (cytosol)
   Genes: 2776381232 or 2776381414 or 2776381761 or 2776381762

5. dodecanoyl-[acyl-carrier-protein]:malonyl-[acyl-carrier-protein] C-acyltransferase (decarboxylating), EC 2.3.1.179, 2.3.1.41
   H+ + Dodecanoyl-ACP + Malonyl-acyl-carrierprotein- -> CO2 + 3-oxotetradecanoyl-acp + ACP  (cytosol)
   Genes: 2776381232 or 2776381414 or 2776381757 or 2776381760 or 2776381761 or 2776381762

6. (3R)-3-Hydroxytetradecanoyl-[acyl-carrier-protein]:NADP+ oxidoreductase, EC 2.3.1.85, 2.3.1.86
   NADP + HMA <-> H+ + NADPH + 3-oxotetradecanoyl-acp  (cytosol)
   Genes: 2776381232 or 2776381414 or 2776381760 or 2776381761 or 2776381762

7. Dodecanoyl-[acyl-carrier-protein] hydrolase, EC 3.1.2.21
   H2O + Dodecanoyl-ACP -> H+ + ACP + ddca  (cytosol)
   Genes: 2776381937 or 2776383047 or 2776383343

8. (3R)-3-Hydroxybutanoyl-[acyl-carrier-protein] hydro-lyase, EC 2.3.1.85, 2.3.1.86
   D-3-Hydroxyhexanoyl-[acp] <-> H2O + (2E)-Hexenoyl-[acp]  (cytosol)
   Genes: 2776381232 or 2776381414 or 2776381760 or 2776381761 or 2776381762

9. Hexanoyl-[acyl-carrier protein]:malonyl-CoA C-acyltransferase(decarboxylating, oxoacyl- and enoyl-reducing), EC 2.3.1.85, 2.3.1.86
   H+ + NADH + (2E)-Hexenoyl-[acp] -> NAD + Hexanoyl-ACP  (cytosol)
   Genes: 2776381232 or 2776381414 or 2776381761 or 2776381762

10. hexanoyl-[acyl-carrier protein]:malonyl-[acyl-carrier-protein] C-acyltransferase (decarboxylating), EC 2.3.1.179, 2.3.1.41
   H+ + Hexanoyl-ACP + Malonyl-acyl-carrierprotein- -> CO2 + 3-oxooctanoyl-acp + ACP  (cytosol)
   Genes: 2776381232 or 2776381414 or 2776381757 or 2776381760 or 2776381761 or 2776381762

11. (3R)-3-Hydroxyoctanoyl-[acyl-carrier-protein]:NADP+ oxidoreductase, EC 2.3.1.85, 2.3.1.86
   NADP + (R)-3-Hydroxyoctanoyl-[acyl-carrier protein] <-> H+ + NADPH + 3-oxooctanoyl-acp  (cytosol)
   Genes: 2776381232 or 2776381414 or 2776381760 or 2776381761 or 2776381762

12. (3R)-3-Hydroxypalmitoyl-[acyl-carrier-protein] hydro-lyase, EC 2.3.1.85, 2.3.1.86
   R-3-hydroxypalmitoyl-acyl-carrierprotein- <-> H2O + (2E)-Hexadecenoyl-[acp]  (cytosol)
   Genes: 2776381232 or 2776381414 or 2776381760 or 2776381761 or 2776381762

13. Hexadecanoyl-[acyl-carrier protein]:malonyl-CoA C-acyltransferase(decarboxylating, oxoacyl- and enoyl-reducing), EC 2.3.1.85, 2.3.1.86
   H+ + NADH + (2E)-Hexadecenoyl-[acp] -> NAD + hexadecanoyl-acp  (cytosol)
   Genes: 2776381232 or 2776381414 or 2776381761 or 2776381762

14. (3R)-3-Hydroxybutanoyl-[acyl-carrier-protein] hydro-lyase, EC 2.3.1.85, 2.3.1.86
   (R)-3-Hydroxyoctanoyl-[acyl-carrier protein] -> H2O + (2E)-Octenoyl-[acp]  (cytosol)
   Genes: 2776381232 or 2776381414 or 2776381760 or 2776381761 or 2776381762

15. Octanoyl-[acyl-carrier protein]:malonyl-CoA C-acyltransferase(decarboxylating, oxoacyl- and enoyl-reducing), EC 2.3.1.85, 2.3.1.86
   H+ + NADH + (2E)-Octenoyl-[acp] -> NAD + Octanoyl-ACP  (cytosol)
   Genes: 2776381232 or 2776381414 or 2776381761 or 2776381762

16. Octanoyl-[acyl-carrier protein]:malonyl-[acyl-carrier-protein] C-acyltransferase (decarboxylating), EC 2.3.1.179, 2.3.1.41
   H+ + Octanoyl-ACP + Malonyl-acyl-carrierprotein- -> CO2 + 3-oxodecanoyl-acp + ACP  (cytosol)
   Genes: 2776381232 or 2776381414 or 2776381757 or 2776381760 or 2776381761 or 2776381762

17. (3R)-3-Hydroxydecanoyl-[acyl-carrier-protein]:NADP+ oxidoreductase, EC 2.3.1.85, 2.3.1.86
   H+ + NADPH + 3-oxodecanoyl-acp -> NADP + (R)-3-Hydroxydecanoyl-[acyl-carrier protein]  (cytosol)
   Genes: 2776381232 or 2776381414 or 2776381760 or 2776381761 or 2776381762

18. (3R)-3-Hydroxybutanoyl-[acyl-carrier-protein] hydro-lyase, EC 2.3.1.85, 2.3.1.86
   (R)-3-Hydroxydecanoyl-[acyl-carrier protein] <-> H2O + (2E)-Decenoyl-[acp]  (cytosol)
   Genes: 2776381232 or 2776381414 or 2776381760 or 2776381761 or 2776381762

19. Decanoyl-[acyl-carrier protein]:malonyl-CoA C-acyltransferase(decarboxylating, oxoacyl- and enoyl-reducing), EC 2.3.1.85, 2.3.1.86
   H+ + NADH + (2E)-Decenoyl-[acp] -> NAD + Decanoyl-ACP  (cytosol)
   Genes: 2776381232 or 2776381414 or 2776381761 or 2776381762

20. Decanoyl-[acyl-carrier protein]:malonyl-[acyl-carrier-protein] C-acyltransferase (decarboxylating), EC 2.3.1.179, 2.3.1.41
   H+ + Decanoyl-ACP + Malonyl-acyl-carrierprotein- -> CO2 + 3-oxododecanoyl-acp + ACP  (cytosol)
   Genes: 2776381232 or 2776381414 or 2776381757 or 2776381760 or 2776381761 or 2776381762

21. (3R)-3-Hydroxydodecanoyl-[acyl-carrier-protein]:NADP+ oxidoreductase, EC 2.3.1.85, 2.3.1.86
   NADP + D-3-Hydroxydodecanoyl-[acp] <-> H+ + NADPH + 3-oxododecanoyl-acp  (cytosol)
   Genes: 2776381232 or 2776381414 or 2776381760 or 2776381761 or 2776381762

22. fatty-acyl-ACP hydrolase, EC 3.1.2.14
   H2O + Decanoyl-ACP -> H+ + ACP + Decanoate  (cytosol)

23. fatty-acyl-ACP hydrolase, EC 3.1.2.14
   H2O + Octanoyl-ACP -> H+ + ACP + octanoate  (cytosol)

24. (3R)-3-Hydroxypalmitoyl-[acyl-carrier-protein] hydro-lyase, EC 2.3.1.85, 2.3.1.86
   HMA <-> H2O + (2E)-Tetradecenoyl-[acp]  (cytosol)
   Genes: 2776381232 or 2776381414 or 2776381760 or 2776381761 or 2776381762

25. Tetradecanoyl-[acyl-carrier protein]:malonyl-CoA C-acyltransferase(decarboxylating, oxoacyl- and enoyl-reducing), EC 2.3.1.85, 2.3.1.86
   H+ + NADH + (2E)-Tetradecenoyl-[acp] -> NAD + Myristoyl-ACP  (cytosol)
   Genes: 2776381232 or 2776381414 or 2776381761 or 2776381762

26. Tetradecanoyl-[acyl-carrier protein]:malonyl-[acyl-carrier-protein] C-acyltransferase (decarboxylating), EC 2.3.1.179, 2.3.1.41
   H+ + Myristoyl-ACP + Malonyl-acyl-carrierprotein- -> CO2 + 3-oxohexadecanoyl-acp + ACP  (cytosol)
   Genes: 2776381232 or 2776381414 or 2776381757 or 2776381760 or 2776381761 or 2776381762

27. (3R)-3-Hydroxypalmitoyl-[acyl-carrier-protein]:NADP+ oxidoreductase, EC 2.3.1.85, 2.3.1.86
   NADP + R-3-hydroxypalmitoyl-acyl-carrierprotein- <-> H+ + NADPH + 3-oxohexadecanoyl-acp  (cytosol)
   Genes: 2776381232 or 2776381414 or 2776381760 or 2776381761 or 2776381762

28. fatty-acyl-ACP hydrolase, EC 3.1.2.14
   H2O + Myristoyl-ACP -> H+ + ACP + Myristic acid  (cytosol)

29. (3R)-3-Hydroxybutanoyl-[acyl-carrier protein]:NADP+ oxidoreductase, EC 2.3.1.85, 2.3.1.86
   NADP + (R)-3-Hydroxybutanoyl-[acyl-carrier protein] <-> H+ + NADPH + Acetoacetyl-ACP  (cytosol)
   Genes: 2776381232 or 2776381414 or 2776381760 or 2776381761 or 2776381762

30. Acyl-[acyl-carrier-protein]:malonyl-[acyl-carrier-protein] C-acyltransferase (decarboxylating), EC 2.3.1.179, 2.3.1.41
   H+ + Malonyl-acyl-carrierprotein- + Acetyl-ACP -> CO2 + Acetoacetyl-ACP + ACP  (cytosol)
   Genes: 2776381232 or 2776381414 or 2776381757 or 2776381760 or 2776381761 or 2776381762

31. 4-methyl-3-oxo-hexanoyl-ACP:NADP+ oxidoreductase, EC 1.1.1.100
   H+ + NADPH + 4-methyl-3-oxo-hexanoyl-ACP <-> NADP + 4-methyl-3-hydroxy-hexanoyl-ACP  (cytosol)
   Genes: 2776381760

32. 6-methyl-3-oxo-octanoyl-ACP:NADP+ oxidoreductase, EC 1.1.1.100
   H+ + NADPH + 6-methyl-3-oxo-octanoyl-ACP <-> NADP + 6-methyl-3-hydroxy-octanoyl-ACP  (cytosol)
   Genes: 2776381760

33. 8-methyl-3-oxo-decanoyl-ACP:NADP+ oxidoreductase, EC 1.1.1.100
   H+ + NADPH + 8-methyl-3-oxo-decanoyl-ACP <-> NADP + 8-methyl-3-hydroxy-decanoyl-ACP  (cytosol)
   Genes: 2776381760

34. 10-methyl-3-oxo-dodecanoyl-ACP:NADP+ oxidoreductase, EC 1.1.1.100
   H+ + NADPH + 10-methyl-3-oxo-dodecanoyl-ACP <-> NADP + 10-methyl-3-hydroxy-dodecanoyl-ACP  (cytosol)
   Genes: 2776381760

35. 12-methyl-3-oxo-tetra-decanoyl-ACP:NADP+ oxidoreductase, EC 1.1.1.100
   H+ + NADPH + 12-methyl-3-oxo-tetra-decanoyl-ACP <-> NADP + 12-methyl-3-hydroxy-tetra-decanoyl-ACP  (cytosol)
   Genes: 2776381760

36. 14-methyl-3-oxo-hexa-decanoyl-ACP:NADP+ oxidoreductase, EC 1.1.1.100
   H+ + NADPH + 14-methyl-3-oxo-hexa-decanoyl-ACP <-> NADP + 14-methyl-3-hydroxy-hexa-decanoyl-ACP  (cytosol)
   Genes: 2776381760

37. 5-methyl-3-oxo-hexanoyl-ACP:NADP+ oxidoreductase, EC 1.1.1.100
   H+ + NADPH + 5-methyl-3-oxo-hexanoyl-ACP <-> NADP + 5-methyl-3-hydroxy-hexanoyl-ACP  (cytosol)
   Genes: 2776381760

38. 7-methyl-3-oxo-octanoyl-ACP:NADP+ oxidoreductase, EC 1.1.1.100
   H+ + NADPH + 7-methyl-3-oxo-octanoyl-ACP <-> NADP + 7-methyl-3-hydroxy-octanoyl-ACP  (cytosol)
   Genes: 2776381760

39. 9-methyl-3-oxo-decanoyl-ACP:NADP+ oxidoreductase, EC 1.1.1.100
   H+ + NADPH + 9-methyl-3-oxo-decanoyl-ACP <-> NADP + 9-methyl-3-hydroxy-decanoyl-ACP  (cytosol)
   Genes: 2776381760

40. 11-methyl-3-oxo-dodecanoyl-ACP:NADP+ oxidoreductase, EC 1.1.1.100
   H+ + NADPH + 11-methyl-3-oxo-dodecanoyl-ACP <-> NADP + 11-methyl-3-hydroxy-dodecanoyl-ACP  (cytosol)
   Genes: 2776381760

41. 13-methyl-3-oxo-tetra-decanoyl-ACP:NADP+ oxidoreductase, EC 1.1.1.100
   H+ + NADPH + 13-methyl-3-oxo-tetra-decanoyl-ACP <-> NADP + 13-methyl-3-hydroxy-tetra-decanoyl-ACP  (cytosol)
   Genes: 2776381760

42. 15-methyl-3-oxo-hexa-decanoyl-ACP:NADP+ oxidoreductase, EC 1.1.1.100
   H+ + NADPH + 15-methyl-3-oxo-hexa-decanoyl-ACP <-> NADP + 15-methyl-3-hydroxy-hexa-decanoyl-ACP  (cytosol)
   Genes: 2776381760

43. 4-methyl-3-oxo-pentanoyl-ACP:NADP+ oxidoreductase, EC 1.1.1.100
   H+ + NADPH + 4-methyl-3-oxo-pentanoyl-ACP <-> NADP + 4-methyl-3-hydroxy-pentanoyl-ACP  (cytosol)
   Genes: 2776381760

44. 6-methyl-3-oxo-heptanoyl-ACP:NADP+ oxidoreductase, EC 1.1.1.100
   H+ + NADPH + 6-methyl-3-oxo-heptanoyl-ACP <-> NADP + 6-methyl-3-hydroxy-heptanoyl-ACP  (cytosol)
   Genes: 2776381760

45. 8-methyl-3-oxo-nonanoyl-ACP:NADP+ oxidoreductase, EC 1.1.1.100
   H+ + NADPH + 8-methyl-3-oxo-nonanoyl-ACP <-> NADP + 8-methyl-3-hydroxy-nonanoyl-ACP  (cytosol)
   Genes: 2776381760

46. 10-methyl-3-oxo-undecanoyl-ACP:NADP+ oxidoreductase, EC 1.1.1.100
   H+ + NADPH + 10-methyl-3-oxo-undecanoyl-ACP <-> NADP + 10-methyl-3-hydroxy-undecanoyl-ACP  (cytosol)
   Genes: 2776381760

47. 12-methyl-3-oxo-tridecanoyl-ACP:NADP+ oxidoreductase, EC 1.1.1.100
   H+ + NADPH + 12-methyl-3-oxo-tridecanoyl-ACP <-> NADP + 12-methyl-3-hydroxy-tridecanoyl-ACP  (cytosol)
   Genes: 2776381760

48. 14-methyl-3-oxo-pentadecanoyl-ACP:NADP+ oxidoreductase, EC 1.1.1.100
   H+ + NADPH + 14-methyl-3-oxo-pentadecanoyl-ACP <-> NADP + 14-methyl-3-hydroxy-pentadecanoyl-ACP  (cytosol)
   Genes: 2776381760

49. 3-Hydroxyoctodecanoyl-ACP:NADP+ oxidoreductase, EC 1.1.1.100
   H+ + NADPH + 3-Oxooctodecanoyl-ACP <-> NADP + 3-Hydroxyoctodecanoyl-ACP  (cytosol)
   Genes: 2776381760

50. 3-oxoacyl-[acyl-carrier-protein] synthase (n-C12:1), EC 2.3.1.179, 2.3.1.41
   H+ + Malonyl-acyl-carrierprotein- + cis-dec-3-enoyl-[acyl-carrier protein] -> CO2 + ACP + 3-oxo-cis-dodec-5-enoyl-[acyl-carrier protein]  (cytosol)
   Genes: 2776381757

51. 3-oxoacyl-[acyl-carrier-protein] reductase (n-C12:1), EC 1.1.1.100
   H+ + NADPH + 3-oxo-cis-dodec-5-enoyl-[acyl-carrier protein] <-> NADP + (R)-3-hydroxy-cis-dodec-5-enoyl-[acyl-carrier protein]  (cytosol)
   Genes: 2776381760

52. 3-oxoacyl-[acyl-carrier-protein] synthase (n-C14:1), EC 2.3.1.179, 2.3.1.41
   H+ + Malonyl-acyl-carrierprotein- + cis-dodec-5-enoyl-[acyl-carrier protein] -> CO2 + ACP + 3-oxo-cis-myristol-7-eoyl-[acyl-carrier protein]  (cytosol)
   Genes: 2776381757

53. 3-oxoacyl-[acyl-carrier-protein] reductase (n-C14:1), EC 1.1.1.100
   H+ + NADPH + 3-oxo-cis-myristol-7-eoyl-[acyl-carrier protein] <-> NADP + (R)-3-hydroxy-cis-myristol-7-eoyl-[acyl-carrier protein]  (cytosol)
   Genes: 2776381760

54. 3-oxoacyl-[acyl-carrier-protein] synthase (n-C16:1), EC 2.3.1.179, 2.3.1.41
   H+ + Malonyl-acyl-carrierprotein- + Tetradecenoyl-ACP -> CO2 + ACP + 3-oxo-cis-palm-9-eoyl-[acyl-carrier protein]  (cytosol)
   Genes: 2776381757

55. 3-oxoacyl-[acyl-carrier-protein] reductase (n-C16:1), EC 1.1.1.100
   H+ + NADPH + 3-oxo-cis-palm-9-eoyl-[acyl-carrier protein] <-> NADP + (R)-3-hydroxy-cis-palm-9-eoyl-[acyl-carrier protein]  (cytosol)
   Genes: 2776381760

56. 3-oxoacyl-[acyl-carrier-protein] synthase (n-C18:0), EC 2.3.1.179, 2.3.1.41
   H+ + Malonyl-acyl-carrierprotein- + Palmitoyl-ACP -> CO2 + ACP + 3-Oxooctadecanoyl-[acyl-carrier protein]  (cytosol)
   Genes: 2776381757

57. 3-oxoacyl-[acyl-carrier-protein] reductase (n-C18:0), EC 1.1.1.100
   H+ + NADPH + 3-Oxooctadecanoyl-[acyl-carrier protein] <-> NADP + R-3-Hydroxyoctadecanoyl-acyl-carrierprotein-  (cytosol)
   Genes: 2776381760

58. 3-oxoacyl-[acyl-carrier-protein] synthase (n-C18:1), EC 2.3.1.179, 2.3.1.41
   H+ + Malonyl-acyl-carrierprotein- + Hexadecenoyl-ACP -> CO2 + ACP + 3-oxo-cis-vacc-11-enoyl-[acyl-carrier protein]  (cytosol)
   Genes: 2776381757

59. 3-oxoacyl-[acyl-carrier-protein] reductase (n-C18:1), EC 1.1.1.100
   H+ + NADPH + 3-oxo-cis-vacc-11-enoyl-[acyl-carrier protein] <-> NADP + (R)-3-hydroxy-cis-vacc-11-enoyl-[acyl-carrier protein]  (cytosol)
   Genes: 2776381760

60. fatty-acyl-ACP hydrolase, EC 3.1.2.14
   H2O + Octadecanoyl-ACP -> H+ + ACP + ocdca  (cytosol)

61. b-ketoacyl synthetase (Iso-C14:0), EC 2.3.1.179, 2.3.1.41
   12 H+ + 8 NADPH + 4 Malonyl-acyl-carrierprotein- + Iso-C6:0 ACP -> 4 H2O + 4 CO2 + 8 NADP + 4 ACP + Iso-C14:0 ACP  (cytosol)
   Genes: 2776381757

62. b-ketoacyl synthetase (Iso-C15:0), EC 2.3.1.179, 2.3.1.41
   12 H+ + 8 NADPH + 4 Malonyl-acyl-carrierprotein- + Iso-C7:0 ACP -> 4 H2O + 4 CO2 + 8 NADP + 4 ACP + iso-C15:0 ACP  (cytosol)
   Genes: 2776381757

63. b-ketoacyl synthetase (C15:0), EC 2.3.1.179, 2.3.1.41
   15 H+ + 10 NADPH + 5 Malonyl-acyl-carrierprotein- + Fatty Acid (n-C5:0 ACP) -> 5 H2O + 5 CO2 + 10 NADP + 5 ACP + pentadecanoyl-ACP (n-C15:0ACP)  (cytosol)
   Genes: 2776381757

64. b-ketoacyl synthetase (Iso-C16:0), EC 2.3.1.179, 2.3.1.41
   15 H+ + 10 NADPH + 5 Malonyl-acyl-carrierprotein- + Iso-C6:0 ACP -> 5 H2O + 5 CO2 + 10 NADP + 5 ACP + Iso-C16:0 ACP  (cytosol)
   Genes: 2776381757

65. b-ketoacyl synthetase (C17:0), EC 2.3.1.179, 2.3.1.41
   18 H+ + 12 NADPH + 6 Malonyl-acyl-carrierprotein- + Fatty Acid (n-C5:0 ACP) -> 6 H2O + 6 CO2 + 12 NADP + 6 ACP + heptadecanoyl-ACP (n-C17:0ACP)  (cytosol)
   Genes: 2776381757

66. RXN-9548, EC 3.1.2.14
   H2O + Stearoyl-[acyl-carrier protein] -> H+ + ACP + ocdca  (cytosol)